One subsystem of GCA_010669225.1 (dienerlab/2026_strain_course), a genome-scale metabolic model of an organism or community that the file does not name: 21 reactions and 5 genes.

- NAD + Ethanol <-> H+ + NADH + Acetaldehyde in the cytosol. Ethanol:NAD+ oxidoreductase (EC 1.1.1.1), encoded by CP048627_1_224 or CP048627_1_28. KEGG R00754; MetaNetX MNXR95725.
- NAD + CoA + Acetaldehyde <-> H+ + NADH + Acetyl-CoA in the cytosol. acetaldehyde:NAD+ oxidoreductase (CoA-acetylating) (EC 1.2.1.10), no gene assigned. KEGG R00228; MetaNetX MNXR95210.
- H+ + CO2 + Acetyl-CoA + 2 Reducedferredoxin <-> Pyruvate + CoA + 2 Oxidizedferredoxin in the cytosol. pyruvate ferredoxin oxidoreductase (EC 1.2.7.1), no gene assigned.
- NAD + Glycerol <-> H+ + NADH + D-Glyceraldehyde in the cytosol. Glycerol:NAD+ oxidoreductase (EC 1.1.1.21), encoded by CP048627_1_1204 or CP048627_1_224 or CP048627_1_2456 or CP048627_1_28 or CP048627_1_982. KEGG R01036; MetaNetX MNXR95709.
- NAD + CoA + Butanal <-> H+ + NADH + Butyryl-CoA in the cytosol. butanal:NAD+ oxidoreductase (CoA-acylating) (EC 1.2.1.10), no gene assigned. KEGG R01172; MetaNetX MNXR96320.
- NAD + Retinol <-> H+ + NADH + Retinal in the cytosol. Retinol:NAD+ oxidoreductase (EC 1.1.1.1), encoded by CP048627_1_224 or CP048627_1_28. KEGG R02124; MetaNetX MNXR103439.
- NADH + Mevaldate -> NAD + Mevalonic acid in the cytosol. (R)-Mevalonate:NAD+ oxidoreductase (EC 1.1.1.1), encoded by CP048627_1_224 or CP048627_1_28. KEGG R02246; MetaNetX MNXR107403.
- H+ + NADH + Propanal <-> NAD + Optal in the cytosol. Propane-1,3-diol:NAD+ 1-oxidoreductase (EC 1.1.1.202), encoded by CP048627_1_224 or CP048627_1_28. KEGG R02377; MetaNetX MNXR95727.
- NAD + 2-phenylethanol <-> H+ + NADH + alpha-Tolualdehyde in the cytosol. Phenylethylalcohol:NAD+ oxidoreductase (EC 1.1.1.1), encoded by CP048627_1_224 or CP048627_1_28. KEGG R02611; MetaNetX MNXR95722.
- NAD + Tyrosol <-> H+ + NADH + 4-Hydroxyphenylacetaldehyde in the cytosol. 4-Hydroxyphenylethanol:NAD+ oxidoreductase (EC 1.1.1.1), encoded by CP048627_1_224 or CP048627_1_28. KEGG R04304; MetaNetX MNXR108795.
- NAD + 5beta-Cholestane-3alpha,7alpha,26-triol <-> H+ + NADH + 3alpha,7alpha-Dihydroxy-5beta-cholestan-26-al in the cytosol. rxn03282 (EC 1.1.1.1), encoded by CP048627_1_224 or CP048627_1_28. KEGG R04805; MetaNetX MNXR109129.
- NAD + 3,4-Dihydroxyphenylethyleneglycol <-> H+ + NADH + 3,4-Dihydroxymandelaldehyde in the cytosol. 3,4-Dihydroxyphenylethyleneglycol:NAD+ oxidoreductase (EC 1.1.1.1), encoded by CP048627_1_224 or CP048627_1_28. KEGG R04880; MetaNetX MNXR94833.
- NAD + Isoamyl alcohol <-> H+ + NADH + 3-Methylbutanal in the cytosol. 3-Methylbutanol:NAD(P) oxidoreductase (EC 1.1.1.1), encoded by CP048627_1_224 or CP048627_1_28. MetaNetX MNXR95720.
- NAD + 1-Naphthalenemethanol <-> H+ + NADH + 1-Naphthaldehyde in the cytosol. 1-hydroxymethylnaphthalene:NAD+ oxidoreductase (EC 1.1.1.1), encoded by CP048627_1_224 or CP048627_1_28. KEGG R06917; MetaNetX MNXR110642.
- NAD + (2-Naphthyl)methanol <-> H+ + NADH + 2-Naphthaldehyde in the cytosol. (2-naphthyl)methanol:NAD+ oxidoreductase (EC 1.1.1.1), encoded by CP048627_1_224 or CP048627_1_28. KEGG R06927; MetaNetX MNXR110652.
- H+ + NADH + Chloral hydrate -> H2O + NAD + Trichloroethanol in the cytosol. Trichloroethanol:NAD+ oxidoreductase (EC 1.1.1.1), encoded by CP048627_1_224 or CP048627_1_28. KEGG R07105; MetaNetX MNXR110813.
- H+ + NADH + Aldophosphamide <-> NAD + Alcophosphamide in the cytosol. alcophosphamide:NAD+ oxidoreductase (EC 1.1.1.1), encoded by CP048627_1_224 or CP048627_1_28. KEGG R08281; MetaNetX MNXR111836.
- NAD + 2-Phenyl-1,3-propanediol monocarbamate <-> H+ + NADH + 3-Carbamoyl-2-phenylpropionaldehyde in the cytosol. 2-phenyl-1,3-propanediol monocarbamate:NAD+ oxidoreductase (EC 1.1.1.1), encoded by CP048627_1_224 or CP048627_1_28. KEGG R08306; MetaNetX MNXR111858.
- NAD + 4-Hydroxy-5-phenyltetrahydro-1,3-oxazin-2-one <-> H+ + NADH + 5-Phenyl-1,3-oxazinane-2,4-dione in the cytosol. 4-hydroxy-5-phenyltetrahydro-1,3-oxazin-2-one:NAD+ oxidoreductase (EC 1.1.1.1), encoded by CP048627_1_224 or CP048627_1_28. KEGG R08310; MetaNetX MNXR111862.
- NAD + trans-3-Chloro-2-propene-1-ol <-> H+ + NADH + 3-Chloroallyl aldehyde in the cytosol. trans-3-Chloro-2-propene-1-ol:NAD+ oxidoreductase (EC 1.1.1.1), encoded by CP048627_1_224 or CP048627_1_28. KEGG R05233; MetaNetX MNXR109409.
- NAD + cis-3-Chloro-2-propene-1-ol <-> H+ + NADH + cis-3-Chloroallyl aldehyde in the cytosol. cis-3-Chloro-2-propene-1-ol:NAD+ oxidoreductase (EC 1.1.1.1), encoded by CP048627_1_224 or CP048627_1_28. KEGG R05234; MetaNetX MNXR109410.

Subsystem: pyruvate fermentation to ethanol III